Pathway: Butanoate metabolism - Bacillus sp. BS34A
KEGG pathway bacl00650
Organism: Bacillus sp. BS34A (Prokaryotes > Bacteria > Bacilli > Bacillus)
The steps and any description are KEGG's general ones. This genome's genes are matched to them by orthology.
Class: Metabolism > Carbohydrate metabolism

[GABA (gamma-Aminobutyrate) shunt (module M00027, partly present)]
Step 1: L-Glutamate => 4-Aminobutanoate. Reaction R00261. No gene is listed for this step.
Step 2: 4-Aminobutanoate <=> Succinate semialdehyde. 4-Aminobutanoate + 2-Oxoglutarate <=> Succinate semialdehyde + L-Glutamate (R01648, EC 2.6.1.19). Catalysed by 4-aminobutyrate aminotransferase / (S)-3-amino-2-methylpropionate transaminase / 5-aminovalerate transaminase: gabT (BS34A_04480).
Step 3: Succinate semialdehyde => Succinate. Succinate semialdehyde + NAD+ + H2O <=> Succinate + NADH + H+ (R00713, EC 1.2.1.16). Catalysed by succinate-semialdehyde dehydrogenase / glutarate-semialdehyde dehydrogenase: gabD (BS34A_04490). Alternatively: Succinate semialdehyde + NADP+ + H2O <=> Succinate + NADPH + H+ (R00714, EC 1.2.1.16, 1.2.1.79). Catalysed by succinate-semialdehyde dehydrogenase / glutarate-semialdehyde dehydrogenase: gabD.

[Ketone body biosynthesis, acetyl-CoA => acetoacetate/3-hydroxybutyrate/acetone (module M00088, partly present)]
Step 1: Acetyl-CoA <=> Acetoacetyl-CoA. 2 Acetyl-CoA <=> CoA + Acetoacetyl-CoA (R00238, EC 2.3.1.9). Catalysed by acetyl-CoA C-acetyltransferase: mmgA (BS34A_26530), yhfS (BS34A_11490).
Step 2: Acetoacetyl-CoA + Acetyl-CoA => (S)-3-Hydroxy-3-methylglutaryl-CoA. Reaction R01978. No gene is listed for this step.
Step 3: (S)-3-Hydroxy-3-methylglutaryl-CoA => Acetoacetate + Acetyl-CoA. (S)-3-Hydroxy-3-methylglutaryl-CoA <=> Acetyl-CoA + Acetoacetate (R01360, EC 4.1.3.4). Catalysed by hydroxymethylglutaryl-CoA lyase: yngG (BS34A_20190).
Step 4: Acetoacetate <=> (R)-3-Hydroxybutanoate. (R)-3-Hydroxybutanoate + NAD+ <=> Acetoacetate + NADH + H+ (R01361, EC 1.1.1.30). Catalysed by 3-hydroxybutyrate dehydrogenase: yxjF (BS34A_42220).
Step 5: From the product of step 3: Acetoacetate => Acetone. Reaction R01366. No gene is listed for this step.

[Further reactions]
Acetoacetate <=> Acetoacetyl-CoA. Succinyl-CoA + Acetoacetate <=> Succinate + Acetoacetyl-CoA (R00410, EC 2.8.3.5). Catalysed by 3-oxoacid CoA-transferase subunit A: scoA (BS34A_42240); 3-oxoacid CoA-transferase subunit B: scoB (BS34A_42230).
Acetoacetyl-CoA <=> Acetoacetate. Acetoacetyl-CoA + Acetate <=> Acetoacetate + Acetyl-CoA (R01359, EC 2.8.3.8). Catalysed by acetate CoA/acetoacetate CoA-transferase beta subunit: yodR (BS34A_21880).
Succinate <=> Fumarate. Quinone + Succinate <=> Hydroquinone + Fumarate (R02164, EC 1.3.5.1). Catalysed by succinate dehydrogenase flavoprotein subunit: sdhA (BS34A_31030); succinate dehydrogenase iron-sulfur subunit: sdhB (BS34A_31020); succinate dehydrogenase cytochrome b subunit: sdhC (BS34A_31040).
(R)-Malate <=> Pyruvate. (R)-Malate + NAD+ <=> Pyruvate + CO2 + NADH + H+ (R00215, EC 1.1.1.83). Catalysed by tartrate dehydrogenase/decarboxylase / D-malate dehydrogenase: ycsA (BS34A_04590).
Pyruvate => (S)-2-Acetolactate. (S)-2-Acetolactate + CO2 <=> 2 Pyruvate (R00226, EC 2.2.1.6). Catalysed by acetolactate synthase I/II/III large subunit: alsS (BS34A_39140), ilvB (BS34A_30880); acetolactate synthase I/III small subunit: ilvH (BS34A_30870).
(S)-2-Acetolactate => (R)-Acetoin. (S)-2-Acetolactate <=> (R)-Acetoin + CO2 (R02948, EC 4.1.1.5). Catalysed by acetolactate decarboxylase: alsD (BS34A_39130).
(R)-Acetoin <=> (R,R)-Butane-2,3-diol. (R,R)-Butane-2,3-diol + NAD+ <=> (R)-Acetoin + NADH + H+ (R02946, EC 1.1.1.4). Catalysed by (R,R)-butanediol dehydrogenase / meso-butanediol dehydrogenase / diacetyl reductase: bdhA (BS34A_07160).
Diacetyl => (R)-Acetoin. (R)-Acetoin + NAD+ <=> Diacetyl + NADH + H+ (R02855, EC 1.1.1.303). Catalysed by (R,R)-butanediol dehydrogenase / meso-butanediol dehydrogenase / diacetyl reductase: bdhA.
Butanoyl-CoA <=> Butanoylphosphate. Butanoyl-CoA + Orthophosphate <=> CoA + Butanoylphosphate (R01174, EC 2.3.1.19). Catalysed by phosphate butyryltransferase: ptb (BS34A_26450).
Butanoyl-CoA => Crotonoyl-CoA. Butanoyl-CoA + FAD <=> FADH2 + Crotonoyl-CoA (R01175, EC 1.3.8.1). Catalysed by butyryl-CoA dehydrogenase: acdA (BS34A_40320).
Butanoyl-CoA <=> Butanoic acid. Butanoyl-CoA + Acetate <=> Butanoic acid + Acetyl-CoA (R01179, EC 2.8.3.8). Catalysed by acetate CoA/acetoacetate CoA-transferase beta subunit: yodR.
Butanoic acid <=> Butanoylphosphate. ATP + Butanoic acid <=> ADP + Butanoylphosphate (R01688, EC 2.7.2.7). Catalysed by butyrate kinase: buk (BS34A_26430).
Crotonoyl-CoA <=> (S)-3-Hydroxybutanoyl-CoA. (S)-3-Hydroxybutanoyl-CoA <=> Crotonoyl-CoA + H2O (R03026, EC 4.2.1.150). Catalysed by short-chain-enoyl-CoA hydratase: yngF (BS34A_20180).
(S)-3-Hydroxybutanoyl-CoA <=> Acetoacetyl-CoA. (S)-3-Hydroxybutanoyl-CoA + NAD+ <=> Acetoacetyl-CoA + NADH + H+ (R01975, EC 1.1.1.35). Catalysed by 3-hydroxyacyl-CoA dehydrogenase: fadN (BS34A_35820).
(S)-3-Hydroxybutanoyl-CoA <=> Acetoacetyl-CoA. (S)-3-Hydroxybutanoyl-CoA + NADP+ <=> Acetoacetyl-CoA + NADPH + H+ (R01976, EC 1.1.1.157). Catalysed by 3-hydroxybutyryl-CoA dehydrogenase: mmgB (BS34A_26520).
meso-2,3-Butanediol <=> (S)-Acetoin. meso-2,3-Butanediol + NAD+ <=> (S)-Acetoin + NADH + H+ (R10504, EC 1.1.1.-). Catalysed by (R,R)-butanediol dehydrogenase / meso-butanediol dehydrogenase / diacetyl reductase: bdhA.
